Cutin, suberine and wax biosynthesis in an organism or community that the file does not name
Subsystem of creole_kbase (oquinterol/GEMs-Phureja-Creole), a genome-scale metabolic model of an organism or community that the file does not name. It holds 6 reactions.
The model file names no subsystems; reactions are grouped by the subsystem or pathway that their identifiers have in BiGG, VMH, KEGG or MetaCyc, so a group may be only a fragment of its pathway.

1. Hexadecanoic acid:fatty acid omega-hydroxylase (rxn16289_c0), EC 1.14.13.-, 1.14.-.-
   NADPH + O2 + H+ + Palmitate ⇌ H2O + NADP + 16-Hydroxypalmitate  (cytosol)
   Rhea 40202; KEGG R09451; MetaNetX MNXR112874

2. Hexadecanoic acid:fatty acid omega-hydroxylase (rxn16289_r0), EC 1.14.13.-, 1.14.-.-
   NADPH + O2 + H+ + Palmitate ⇌ H2O + NADP + 16-Hydroxypalmitate  (r0)
   Rhea 40202; KEGG R09451; MetaNetX MNXR112874

3. RXN-9805 (rxn16291_c0), EC 1.14.13.-, 1.14.-.-
   NADPH + O2 + H+ + 8-(3-octyloxiran-2-yl)octanoate ⇌ H2O + NADP + 18,9(10)-HEpSTA(1-)  (cytosol)
   KEGG R09453; MetaNetX MNXR112876

4. RXN-9805 (rxn16291_r0), EC 1.14.13.-, 1.14.-.-
   NADPH + O2 + H+ + 8-(3-octyloxiran-2-yl)octanoate ⇌ H2O + NADP + 18,9(10)-HEpSTA(1-)  (r0)
   KEGG R09453; MetaNetX MNXR112876

5. 9,10-dihydroxystearate,NADPH:oxygen oxidoreductase (18-hydroxylating) (rxn16300_c0), EC 1.14.13.-, 1.14.-.-
   NADPH + O2 + H+ + 9,10-Dihydroxystearic acid ⇌ H2O + NADP + 9,10,18-Trihydroxystearate  (cytosol)
   KEGG R09461

6. 9,10-dihydroxystearate,NADPH:oxygen oxidoreductase (18-hydroxylating) (rxn16300_r0), EC 1.14.13.-, 1.14.-.-
   NADPH + O2 + H+ + 9,10-Dihydroxystearic acid ⇌ H2O + NADP + 9,10,18-Trihydroxystearate  (r0)
   KEGG R09461